A KEGG organism pathway
Organism: Cyanistes caeruleus (blue tit) (Eukaryotes > Animals > Birds > Passeriformes)
Projected from a reference pathway through KEGG orthologs, so not all of it need apply to this organism.

Reaction sequence 1:
(1) beta-D-Glucose 6-phosphate => D-Glucono-1,5-lactone 6-phosphate. beta-D-Glucose 6-phosphate + NADP+ <=> D-Glucono-1,5-lactone 6-phosphate + NADPH + H+ (R02736, EC 1.1.1.363, 1.1.1.49). Catalysed by glucose-6-phosphate 1-dehydrogenase: G6PD (111942178); hexose-6-phosphate dehydrogenase: H6PD (111938679). Alternatively: beta-D-Glucose 6-phosphate + NAD+ <=> D-Glucono-1,5-lactone 6-phosphate + NADH + H+ (R10907, EC 1.1.1.363). Catalysed by glucose-6-phosphate 1-dehydrogenase: G6PD.
(2) D-Glucono-1,5-lactone 6-phosphate => 6-Phospho-D-gluconate. D-Glucono-1,5-lactone 6-phosphate + H2O <=> 6-Phospho-D-gluconate (R02035, EC 3.1.1.31). Catalysed by 6-phosphogluconolactonase: PGLS (111945317); hexose-6-phosphate dehydrogenase: H6PD.
(3) 6-Phospho-D-gluconate => D-Ribulose 5-phosphate. 6-Phospho-D-gluconate + NADP+ <=> D-Ribulose 5-phosphate + CO2 + NADPH + H+ (R01528, EC 1.1.1.44). Catalysed by 6-phosphogluconate dehydrogenase: PGD (111938687). Alternatively: 6-Phospho-D-gluconate + NAD+ <=> D-Ribulose 5-phosphate + CO2 + NADH + H+ (R10221, EC 1.1.1.343). Catalysed by 6-phosphogluconate dehydrogenase: PGD.
(4) D-Ribulose 5-phosphate <=> D-Xylulose 5-phosphate (R01529, EC 5.1.3.1). Catalysed by ribulose-phosphate 3-epimerase: RPE (111931885).
(5) From the product of step 3: D-Ribulose 5-phosphate <=> D-Ribose 5-phosphate. D-Ribose 5-phosphate <=> D-Ribulose 5-phosphate (R01056, EC 5.3.1.6). Catalysed by ribose 5-phosphate isomerase A: RPIA (111928322).
(6) D-Ribose 5-phosphate + D-Xylulose 5-phosphate <=> Sedoheptulose 7-phosphate + D-Glyceraldehyde 3-phosphate. Sedoheptulose 7-phosphate + D-Glyceraldehyde 3-phosphate <=> D-Ribose 5-phosphate + D-Xylulose 5-phosphate (R01641, EC 2.2.1.1). Catalysed by transketolase: TKT (111935131).
(7) Sedoheptulose 7-phosphate + D-Glyceraldehyde 3-phosphate <=> D-Erythrose 4-phosphate + D-Fructose 6-phosphate (R08575, EC 2.2.1.2). Catalysed by transaldolase: TALDO1 (111930517).
(8) D-Erythrose 4-phosphate + D-Xylulose 5-phosphate <=> D-Fructose 6-phosphate + D-Glyceraldehyde 3-phosphate. D-Fructose 6-phosphate + D-Glyceraldehyde 3-phosphate <=> D-Erythrose 4-phosphate + D-Xylulose 5-phosphate (R01067, EC 2.2.1.1). Catalysed by transketolase: TKT.
(9) D-Fructose 6-phosphate <=> alpha-D-Glucose 6-phosphate. alpha-D-Glucose 6-phosphate <=> D-Fructose 6-phosphate (R13199, EC 5.3.1.9). Catalysed by glucose-6-phosphate isomerase: GPI (111934789).
(10) alpha-D-Glucose 6-phosphate <=> beta-D-Glucose 6-phosphate (R02739, EC 5.3.1.9). Catalysed by glucose-6-phosphate isomerase: GPI.

Reaction sequence 2:
(1) alpha-D-Glucose => alpha-D-Glucose 6-phosphate. ATP + alpha-D-Glucose <=> ADP + alpha-D-Glucose 6-phosphate (R01786, EC 2.7.1.1, 2.7.1.2). Catalysed by hexokinase: 111931491, HK1 (111931492), HK3 (111935460), 111938897; glucokinase: GCK (111938902). Alternatively: alpha-D-Glucose + ADP <=> alpha-D-Glucose 6-phosphate + AMP (R09085, EC 2.7.1.147). Catalysed by ADP-dependent glucokinase: ADPGK (111933914).
(2) alpha-D-Glucose 6-phosphate <=> D-Fructose 6-phosphate. Reaction R13199 (GPI), as in step 9 of reaction sequence 1.
(3) D-Fructose 6-phosphate => D-Fructose 1,6-bisphosphate. ATP + D-Fructose 6-phosphate <=> ADP + D-Fructose 1,6-bisphosphate (R00756, EC 2.7.1.11). Catalysed by 6-phosphofructokinase 1: PFKP (111924068), PFKM (111940514), PFKL (111941974).
(4) D-Fructose 1,6-bisphosphate <=> Glycerone phosphate + D-Glyceraldehyde 3-phosphate (R01068, EC 4.1.2.13). Catalysed by fructose-bisphosphate aldolase, class I: ALDOC (111937760), ALDOB (111941208).
(5) Glycerone phosphate <=> D-Glyceraldehyde 3-phosphate. D-Glyceraldehyde 3-phosphate <=> Glycerone phosphate (R01015, EC 5.3.1.1). Catalysed by triosephosphate isomerase (TIM): TPI1 (111944949).
(6) D-Glyceraldehyde 3-phosphate <=> 3-Phospho-D-glyceroyl phosphate. D-Glyceraldehyde 3-phosphate + Orthophosphate + NAD+ <=> 3-Phospho-D-glyceroyl phosphate + NADH + H+ (R01061, EC 1.2.1.12). Catalysed by glyceraldehyde 3-phosphate dehydrogenase (phosphorylating): GAPDH (111943088).
(7) 3-Phospho-D-glyceroyl phosphate <=> 3-Phospho-D-glycerate. ATP + 3-Phospho-D-glycerate <=> ADP + 3-Phospho-D-glyceroyl phosphate (R01512, EC 2.7.2.3). Catalysed by phosphoglycerate kinase: PGK1 (111929216).
(8) 3-Phospho-D-glycerate <=> 2-Phospho-D-glycerate. 2-Phospho-D-glycerate <=> 3-Phospho-D-glycerate (R01518, EC 5.4.2.11). Catalysed by 2,3-bisphosphoglycerate-dependent phosphoglycerate mutase: PGAM1 (111931236).
(9) 2-Phospho-D-glycerate <=> Phosphoenolpyruvate. 2-Phospho-D-glycerate <=> Phosphoenolpyruvate + H2O (R00658, EC 4.2.1.11). Catalysed by enolase 1/2/3: ENO2 (111938227), ENO1 (111938676); enolase 4: ENO4 (111930962).
(10) Phosphoenolpyruvate => Pyruvate. ATP + Pyruvate <=> ADP + Phosphoenolpyruvate (R00200, EC 2.7.1.40). Catalysed by pyruvate kinase: PKM (111934299).

Reaction sequence 3:
(1) Glycine + Lipoylprotein <=> [Protein]-S8-aminomethyldihydrolipoyllysine + CO2 (R03425, EC 1.4.4.2). Catalysed by glycine cleavage system P protein (glycine dehydrogenase): GLDC (111940850).
(2) [Protein]-S8-aminomethyldihydrolipoyllysine + Tetrahydrofolate <=> Dihydrolipoylprotein + 5,10-Methylenetetrahydrofolate + Ammonia (R04125, EC 2.1.2.10). Catalysed by glycine cleavage system T protein (aminomethyltransferase): AMT (111943112).
(3) Dihydrolipoylprotein => Lipoylprotein. Dihydrolipoylprotein + NAD+ <=> Lipoylprotein + NADH + H+ (R03815, EC 1.8.1.4). Catalysed by dihydrolipoyl dehydrogenase: DLD (111923058).
(4) From the substrate of step 2: Glycine + Tetrahydrofolate => Ammonia + 5,10-Methylenetetrahydrofolate. Glycine + Tetrahydrofolate + NAD+ <=> 5,10-Methylenetetrahydrofolate + Ammonia + CO2 + NADH + H+ (R01221, EC 1.4.1.27). Catalysed by glycine cleavage system P protein (glycine dehydrogenase): GLDC; dihydrolipoyl dehydrogenase: DLD; glycine cleavage system T protein (aminomethyltransferase): AMT; glycine cleavage system H protein: GCSH (111934747).

Reaction sequence 4:
(1) 3-Phospho-D-glycerate => 3-Phosphonooxypyruvate. 3-Phospho-D-glycerate + NAD+ <=> 3-Phosphonooxypyruvate + NADH + H+ (R01513, EC 1.1.1.95). Catalysed by D-3-phosphoglycerate dehydrogenase / 2-oxoglutarate reductase: PHGDH (111932501).
(2) 3-Phosphonooxypyruvate => O-Phospho-L-serine. O-Phospho-L-serine + 2-Oxoglutarate <=> 3-Phosphonooxypyruvate + L-Glutamate (R04173, EC 2.6.1.52). Catalysed by phosphoserine aminotransferase: PSAT1 (111940598).
(3) O-Phospho-L-serine => L-Serine. O-Phospho-L-serine + H2O <=> L-Serine + Orthophosphate (R00582, EC 3.1.3.3). Catalysed by phosphoserine phosphatase: PSPH (111937723).

Reaction sequence 5:
(1) Propanoyl-CoA => (S)-Methylmalonyl-CoA. ATP + Propanoyl-CoA + HCO3- <=> ADP + Orthophosphate + (S)-Methylmalonyl-CoA (R01859, EC 6.4.1.3). Catalysed by propionyl-CoA carboxylase alpha subunit: PCCA (111945282); propionyl-CoA carboxylase beta subunit: PCCB (111933689).
(2) (S)-Methylmalonyl-CoA => (R)-Methylmalonyl-CoA. (R)-Methylmalonyl-CoA <=> (S)-Methylmalonyl-CoA (R02765, EC 5.1.99.1). Catalysed by methylmalonyl-CoA/ethylmalonyl-CoA epimerase: MCEE (111934190).
(3) (R)-Methylmalonyl-CoA <=> Succinyl-CoA (R00833, EC 5.4.99.2). Catalysed by methylmalonyl-CoA mutase: MMUT (111927492).

Reaction sequence 6 (genes listed for only part of it):
(1) CO2 + D-Ribulose 1,5-bisphosphate => 3-Phospho-D-glycerate. Reaction R00024. No gene is listed for this step.
(2) 3-Phospho-D-glycerate <=> 3-Phospho-D-glyceroyl phosphate. Reaction R01512 (PGK1), as in step 7 of reaction sequence 2.
(3) 3-Phospho-D-glyceroyl phosphate <=> D-Glyceraldehyde 3-phosphate. Reaction R01061 (GAPDH), as in step 6 of reaction sequence 2.
(4) D-Glyceraldehyde 3-phosphate <=> Glycerone phosphate. Reaction R01015 (TPI1), as in step 5 of reaction sequence 2.
(5) D-Glyceraldehyde 3-phosphate + Glycerone phosphate <=> D-Fructose 1,6-bisphosphate. Reaction R01068 (ALDOC, ALDOB), as in step 4 of reaction sequence 2.
(6) D-Fructose 1,6-bisphosphate => D-Fructose 6-phosphate. D-Fructose 1,6-bisphosphate + H2O <=> D-Fructose 6-phosphate + Orthophosphate (R00762, EC 3.1.3.11). Catalysed by fructose-1,6-bisphosphatase I: FBP1 (111941787), 111941789.
(7) D-Fructose 6-phosphate + D-Glyceraldehyde 3-phosphate <=> D-Erythrose 4-phosphate + D-Xylulose 5-phosphate. Reaction R01067 (TKT), as in step 8 of reaction sequence 1.
(8) D-Erythrose 4-phosphate + Glycerone phosphate => Sedoheptulose 1,7-bisphosphate. Sedoheptulose 1,7-bisphosphate <=> Glycerone phosphate + D-Erythrose 4-phosphate (R01829, EC 4.1.2.13). Catalysed by fructose-bisphosphate aldolase, class I: ALDOC, ALDOB.
(9) From the product of step 7: D-Erythrose 4-phosphate + D-Fructose 6-phosphate <=> Sedoheptulose 7-phosphate + D-Glyceraldehyde 3-phosphate. Reaction R08575 (TALDO1), as in step 7 of reaction sequence 1.
(10) From the product of step 8: Sedoheptulose 1,7-bisphosphate => Sedoheptulose 7-phosphate. Reaction R01845. No gene is listed for this step.
(11) Sedoheptulose 7-phosphate + D-Glyceraldehyde 3-phosphate <=> D-Ribose 5-phosphate + D-Xylulose 5-phosphate. Reaction R01641 (TKT), as in step 6 of reaction sequence 1.
(12) D-Ribose 5-phosphate <=> D-Ribulose 5-phosphate. Reaction R01056 (RPIA), as in step 5 of reaction sequence 1.
(13) From the product of step 11: D-Xylulose 5-phosphate <=> D-Ribulose 5-phosphate. Reaction R01529 (RPE), as in step 4 of reaction sequence 1.
(14) D-Ribulose 5-phosphate => D-Ribulose 1,5-bisphosphate. Reaction R01523. No gene is listed for this step.

Reaction sequence 7 (genes listed for only part of it):
(1) Acetyl-CoA + Oxaloacetate <=> Citrate. Reaction R00351. No gene is listed for this step.
(2) Citrate => Isocitrate. Citrate <=> cis-Aconitate + H2O (R01325, EC 4.2.1.3). Catalysed by aconitate hydratase: ACO1 (111941305), ACO2 (111945669). Then: Isocitrate <=> cis-Aconitate + H2O (R01900, EC 4.2.1.3). Catalysed by aconitate hydratase: ACO1, ACO2. Alternatively: Citrate <=> Isocitrate (R01324, EC 4.2.1.3). Catalysed by aconitate hydratase: ACO1, ACO2.
(3) Isocitrate => 2-Oxoglutarate. Isocitrate + NADP+ <=> Oxalosuccinate + NADPH + H+ (R01899, EC 1.1.1.42). Catalysed by isocitrate dehydrogenase: IDH1 (111932428), IDH2 (111933942). Then: Oxalosuccinate <=> 2-Oxoglutarate + CO2 (R00268, EC 1.1.1.42). Catalysed by isocitrate dehydrogenase: IDH1, IDH2. Alternatively: Isocitrate + NADP+ <=> 2-Oxoglutarate + CO2 + NADPH + H+ (R00267, EC 1.1.1.42). Catalysed by isocitrate dehydrogenase: IDH1, IDH2. Alternatively: Isocitrate + NAD+ <=> 2-Oxoglutarate + CO2 + NADH + H+ (R00709, EC 1.1.1.41). Catalysed by isocitrate dehydrogenase (NAD+): IDH3A (111933896).
(4) 2-Oxoglutarate + Enzyme N6-(lipoyl)lysine => [Dihydrolipoyllysine-residue succinyltransferase] S-succinyldihydrolipoyllysine. 2-Oxoglutarate + Thiamin diphosphate <=> 3-Carboxy-1-hydroxypropyl-ThPP + CO2 (R00621, EC 1.2.4.2). Catalysed by 2-oxoglutarate dehydrogenase E1 component: OGDHL (111931588), OGDH (111938921). Then: 3-Carboxy-1-hydroxypropyl-ThPP + Enzyme N6-(lipoyl)lysine <=> [Dihydrolipoyllysine-residue succinyltransferase] S-succinyldihydrolipoyllysine + Thiamin diphosphate (R03316, EC 1.2.4.2). Catalysed by 2-oxoglutarate dehydrogenase E1 component: OGDHL, OGDH. Alternatively: 2-Oxoglutarate + Enzyme N6-(lipoyl)lysine <=> [Dihydrolipoyllysine-residue succinyltransferase] S-succinyldihydrolipoyllysine + CO2 (R01700, EC 1.2.4.2). Catalysed by 2-oxoglutarate dehydrogenase E1 component: OGDHL, OGDH.
(5) [Dihydrolipoyllysine-residue succinyltransferase] S-succinyldihydrolipoyllysine => Succinyl-CoA + Enzyme N6-(dihydrolipoyl)lysine. Succinyl-CoA + Enzyme N6-(dihydrolipoyl)lysine <=> CoA + [Dihydrolipoyllysine-residue succinyltransferase] S-succinyldihydrolipoyllysine (R02570, EC 2.3.1.61). Catalysed by 2-oxoglutarate dehydrogenase E2 component (dihydrolipoamide succinyltransferase): DLST (111929973).
(6) Enzyme N6-(dihydrolipoyl)lysine => Enzyme N6-(lipoyl)lysine. Enzyme N6-(dihydrolipoyl)lysine + NAD+ <=> Enzyme N6-(lipoyl)lysine + NADH + H+ (R07618, EC 1.8.1.4). Catalysed by dihydrolipoyl dehydrogenase: DLD.
(7) Succinyl-CoA <=> Succinate. GTP + Succinate + CoA <=> GDP + Orthophosphate + Succinyl-CoA (R00432, EC 6.2.1.4). Catalysed by succinyl-CoA synthetase alpha subunit: SUCLG1 (111928324); succinyl-CoA synthetase beta subunit: SUCLG2 (111934981), SUCLA2 (111938635). Alternatively: ITP + Succinate + CoA <=> IDP + Orthophosphate + Succinyl-CoA (R00727, EC 6.2.1.4). Catalysed by succinyl-CoA synthetase alpha subunit: SUCLG1; succinyl-CoA synthetase beta subunit: SUCLG2, SUCLA2.
(8) Succinate <=> Fumarate. Quinone + Succinate <=> Hydroquinone + Fumarate (R02164, EC 1.3.5.1). Catalysed by succinate dehydrogenase (ubiquinone) flavoprotein subunit: SDHA (111925336); succinate dehydrogenase (ubiquinone) iron-sulfur subunit: SDHB (111938517); succinate dehydrogenase (ubiquinone) membrane anchor subunit: SDHD (111939281).
(9) Fumarate <=> (S)-Malate. (S)-Malate <=> Fumarate + H2O (R01082, EC 4.2.1.2). Catalysed by fumarate hydratase, class II: FH (111922504).
(10) (S)-Malate <=> Oxaloacetate. (S)-Malate + NAD+ <=> Oxaloacetate + NADH + H+ (R00342, EC 1.1.1.37). Catalysed by malate dehydrogenase: MDH1 (111926540); malate dehydrogenase: MDH2 (111937933).

Reaction sequence 8 (genes listed for only part of it):
(1) D-Ribulose 1,5-bisphosphate => 2-Phosphoglycolate + 3-Phospho-D-glycerate. Reaction R03140. No gene is listed for this step.
(2) 2-Phosphoglycolate => Glycolate. 2-Phosphoglycolate + H2O <=> Glycolate + Orthophosphate (R01334, EC 3.1.3.18). Catalysed by phosphoglycolate phosphatase: PGP (111936192).
(3) Glycolate + Oxygen <=> Glyoxylate + Hydrogen peroxide (R00475, EC 1.1.3.15). Catalysed by (S)-2-hydroxy-acid oxidase: HAO1 (111926453), HAO2 (111938592).
(4) Hydrogen peroxide => Oxygen. 2 Hydrogen peroxide <=> Oxygen + 2 H2O (R00009, EC 1.11.1.6). Catalysed by catalase: CAT (111930411).
(5) From the product of step 3: Glyoxylate + L-Glutamate => 2-Oxoglutarate + Glycine. Glycine + 2-Oxoglutarate <=> Glyoxylate + L-Glutamate (R00372, EC 2.6.1.44). Catalysed by alanine-glyoxylate transaminase / (R)-3-amino-2-methylpropionate-pyruvate transaminase: AGXT2 (111941074); alanine-glyoxylate transaminase / serine-glyoxylate transaminase / serine-pyruvate transaminase: AGXT (111933788).
Alternative to step 5: Glyoxylate => Glycine. L-Alanine + Glyoxylate <=> Pyruvate + Glycine (R00369, EC 2.6.1.44). Catalysed by alanine-glyoxylate transaminase / (R)-3-amino-2-methylpropionate-pyruvate transaminase: AGXT2; alanine-glyoxylate transaminase / serine-glyoxylate transaminase / serine-pyruvate transaminase: AGXT.
(6) Glycine => L-Serine. 5,10-Methylenetetrahydrofolate + Glycine + H2O <=> Tetrahydrofolate + L-Serine (R00945, EC 2.1.2.1). Catalysed by glycine hydroxymethyltransferase: SHMT1 (111936151).
(7) L-Serine + Glyoxylate <=> Hydroxypyruvate + Glycine (R00588, EC 2.6.1.45). Catalysed by alanine-glyoxylate transaminase / serine-glyoxylate transaminase / serine-pyruvate transaminase: AGXT.
(8) Hydroxypyruvate => D-Glycerate. Reaction R01388 or R01392. No gene is listed for this step.
(9) D-Glycerate => 3-Phospho-D-glycerate. Reaction R01514. No gene is listed for this step.
(10) From the product of step 7: Glycine => Ammonia. Reaction R01221 (GLDC, DLD, AMT, GCSH), as in step 4 of reaction sequence 3.

Reaction sequence 9 (genes listed for only part of it):
(1) Propanoyl-CoA => Propenoyl-CoA. Electron-transferring flavoprotein + Propanoyl-CoA <=> Reduced electron-transferring flavoprotein + Propenoyl-CoA (R04432, EC 1.3.8.1). Catalysed by butyryl-CoA dehydrogenase: ACADS (111936603). Alternatively: Propanoyl-CoA + Oxygen <=> Propenoyl-CoA + Hydrogen peroxide (R12356, EC 1.3.3.6). Catalysed by acyl-CoA oxidase: ACOX3 (111928222), ACOX1 (111937542).
(2) Propenoyl-CoA => 3-Hydroxypropionyl-CoA. 3-Hydroxypropionyl-CoA <=> Propenoyl-CoA + H2O (R03045, EC 4.2.1.17). Catalysed by enoyl-CoA hydratase: ECHS1 (111942727).
(3) 3-Hydroxypropionyl-CoA => 3-Hydroxypropanoate. 3-Hydroxypropanoate + CoA <=> 3-Hydroxypropionyl-CoA + H2O (R03158, EC 3.1.2.4). Catalysed by 3-hydroxyisobutyryl-CoA hydrolase: HIBCH (111931923).
(4) 3-Hydroxypropanoate => 3-Oxopropanoate. Reaction R01608. No gene is listed for this step.
(5) 3-Oxopropanoate => Acetyl-CoA. 3-Oxopropanoate + CoA + NAD+ <=> Acetyl-CoA + CO2 + NADH + H+ (R00705, EC 1.2.1.18, 1.2.1.27). Catalysed by malonate-semialdehyde dehydrogenase (acetylating) / methylmalonate-semialdehyde dehydrogenase: ALDH6A1 (111929988). Alternatively: 3-Oxopropanoate + CoA + NADP+ <=> Acetyl-CoA + CO2 + NADPH + H+ (R00706, EC 1.2.1.18). Catalysed by malonate-semialdehyde dehydrogenase (acetylating) / methylmalonate-semialdehyde dehydrogenase: ALDH6A1.

Reaction sequence 10 (genes listed for only part of it):
(1) Phosphoenolpyruvate => Oxaloacetate. Reaction R00345. No gene is listed for this step.
(2) Oxaloacetate <=> L-Aspartate. L-Aspartate + 2-Oxoglutarate <=> Oxaloacetate + L-Glutamate (R00355, EC 2.6.1.1). Catalysed by aspartate aminotransferase, cytoplasmic: GOT1 (111930931); aspartate aminotransferase, mitochondrial: GOT2 (111934529).
(3) L-Aspartate <=> Oxaloacetate. Reaction R00355 (GOT1, GOT2), as in step 2 of reaction sequence 10.
(4) Oxaloacetate <=> (S)-Malate. Reaction R00342 (MDH1, MDH2), as in step 10 of reaction sequence 7.
(5) (S)-Malate <=> Pyruvate. (S)-Malate + NAD+ <=> Pyruvate + CO2 + NADH + H+ (R00214, EC 1.1.1.38). Catalysed by malate dehydrogenase (oxaloacetate-decarboxylating): ME2 (111941092).
(6) Pyruvate <=> L-Alanine. L-Alanine + 2-Oxoglutarate <=> Pyruvate + L-Glutamate (R00258, EC 2.6.1.2). Catalysed by alanine transaminase: GPT2 (111934645), GPT (111946124).
(7) L-Alanine <=> Pyruvate. Reaction R00258 (GPT2, GPT), as in step 6 of reaction sequence 10.
(8) Pyruvate => Phosphoenolpyruvate. Reaction R00206. No gene is listed for this step.

Further reactions:
Crotonoyl-CoA <=> (S)-3-Hydroxybutanoyl-CoA. (S)-3-Hydroxybutanoyl-CoA <=> Crotonoyl-CoA + H2O (R03026, EC 4.2.1.17). Catalysed by enoyl-CoA hydratase: ECHS1.
Acetoacetyl-CoA <=> Acetyl-CoA. 2 Acetyl-CoA <=> CoA + Acetoacetyl-CoA (R00238, EC 2.3.1.9). Catalysed by acetyl-CoA C-acetyltransferase: ACAT1 (111924103), ACAT2 (111927670).
(2S)-Ethylmalonyl-CoA <=> (2R)-Ethylmalonyl-CoA (R09979, EC 5.1.99.1). Catalysed by methylmalonyl-CoA/ethylmalonyl-CoA epimerase: MCEE.
D-Glycerate => 2-Phospho-D-glycerate. D-Glycerate + ATP <=> 2-Phospho-D-glycerate + ADP (R08572, EC 2.7.1.165). Catalysed by glycerate 2-kinase: GLYCTK (111935153).
Acetate => Acetyl-CoA. ATP + Acetate + CoA <=> AMP + Diphosphate + Acetyl-CoA (R00235, EC 6.2.1.1). Catalysed by acetyl-CoA synthetase: ACSS1 (111926343), 111929981, ACSS2 (111938279).
Glycerone => Glycerone phosphate. ATP + Glycerone <=> ADP + Glycerone phosphate (R01011, EC 2.7.1.29). Catalysed by triose/dihydroxyacetone kinase / FAD-AMP lyase (cyclizing): TKFC (111930602).
(S)-Malate <=> Pyruvate + CO2. (S)-Malate + NADP+ <=> Pyruvate + CO2 + NADPH + H+ (R00216, EC 1.1.1.40). Catalysed by malate dehydrogenase (oxaloacetate-decarboxylating)(NADP+): ME3 (111924984), ME1 (111925774).
D-Ribose 5-phosphate <=> 5-Phospho-alpha-D-ribose 1-diphosphate. ATP + D-Ribose 5-phosphate <=> AMP + 5-Phospho-alpha-D-ribose 1-diphosphate (R01049, EC 2.7.6.1). Catalysed by ribose-phosphate pyrophosphokinase: PRPS2 (111922814), PRPS1 (111941923).
2-Oxoglutarate <=> L-Glutamate. L-Glutamate + NADP+ + H2O <=> 2-Oxoglutarate + Ammonia + NADPH + H+ (R00248, EC 1.4.1.3). Catalysed by glutamate dehydrogenase (NAD(P)+): GLUD1 (111931582).
Pyruvate => Acetyl-CoA. Pyruvate + CoA + NAD+ <=> Acetyl-CoA + CO2 + NADH + H+ (R00209, EC 1.2.1.104). Catalysed by pyruvate dehydrogenase E1 component subunit alpha: PDHA1 (111922872); pyruvate dehydrogenase E1 component subunit beta: PDHB (111935291); dihydrolipoyl dehydrogenase: DLD; pyruvate dehydrogenase E2 component (dihydrolipoyllysine-residue acetyltransferase): DLAT (111939285).
Butanoyl-CoA => Crotonoyl-CoA. Butanoyl-CoA + FAD <=> FADH2 + Crotonoyl-CoA (R01175, EC 1.3.3.6, 1.3.8.1). Catalysed by acyl-CoA oxidase: ACOX3, ACOX1; butyryl-CoA dehydrogenase: ACADS.
2-Oxoglutarate => Succinyl-CoA. 2-Oxoglutarate + CoA + NAD+ <=> Succinyl-CoA + CO2 + NADH + H+ (R08549, EC 1.2.1.105). Catalysed by 2-oxoglutarate dehydrogenase E1 component: OGDHL, OGDH; dihydrolipoyl dehydrogenase: DLD; 2-oxoglutarate dehydrogenase E2 component (dihydrolipoamide succinyltransferase): DLST.
alpha-D-Glucose 6-phosphate <=> beta-D-Fructose 6-phosphate (R02740, EC 5.3.1.9). Catalysed by glucose-6-phosphate isomerase: GPI.
L-Serine => Ammonia + Pyruvate. L-Serine <=> Pyruvate + Ammonia (R00220, EC 4.3.1.19). Catalysed by threonine dehydratase: 111931026.
Ammonia => Carbamoyl phosphate. 2 ATP + Ammonia + CO2 + H2O <=> 2 ADP + Orthophosphate + Carbamoyl phosphate (R00149, EC 6.3.4.16). Catalysed by carbamoyl-phosphate synthase (ammonia): CPS1 (111931881).
D-Gluconic acid => 6-Phospho-D-gluconate. ATP + D-Gluconic acid <=> ADP + 6-Phospho-D-gluconate (R01737, EC 2.7.1.12). Catalysed by gluconokinase: IDNK (111940654).
Formaldehyde => Formate. S-Formylglutathione + H2O <=> Formate + Glutathione (R00527, EC 3.1.2.12). Catalysed by S-formylglutathione hydrolase: ESD (111938460).
Formaldehyde => Formate. S-(Hydroxymethyl)glutathione + NAD+ <=> S-Formylglutathione + NADH + H+ (R06983, EC 1.1.1.284). Catalysed by S-(hydroxymethyl)glutathione dehydrogenase / alcohol dehydrogenase: 111929430.
D-Glucono-1,5-lactone => D-Gluconic acid. D-Glucono-1,5-lactone + H2O <=> D-Gluconic acid (R01519, EC 3.1.1.17). Catalysed by gluconolactonase: 111945920, RGN (111945927).

This pathway is Carbon metabolism - Cyanistes caeruleus (blue tit).
KEGG pathway ccae01200
Class: Pathway map

Modules complete in this genome:
Serine biosynthesis, glycerate-3P => serine (M00020)
Glycolysis, core module involving three-carbon compounds (M00002)
Pentose phosphate pathway (Pentose phosphate cycle) (M00004)
PRPP biosynthesis, ribose-5P => PRPP (M00005)
Pentose phosphate pathway, oxidative phase, glucose-6P => ribulose-5P (M00006)
Glycolysis (Embden-Meyerhof pathway), glucose => pyruvate (M00001)
Pentose phosphate pathway, non-oxidative phase, fructose-6P => ribose-5P (M00007)
Propanoyl-CoA metabolism, propanoyl-CoA => succinyl-CoA (M00741)
Glycine cleavage system (M00621)
Pyruvate oxidation, pyruvate => acetyl-CoA (M00307)
